2702.436 (emmamglass/bacterialvaginosis_interactions): Pyruvate metabolism
Organism: Gardnerella vaginalis
4 reactions and 4 genes.
The model file names no subsystems; reactions are grouped by the subsystem or pathway that their identifiers have in BiGG, VMH, KEGG or MetaCyc, so a group may be only a fragment of its pathway.
Identifiers like ptt:VY86_02615 are KEGG genes, often of other species, which seem to stand in for this genome's matching genes.

reaction | equation | compartment | EC | gene rule | PMID
Glyoxalase Ii | (R)-S-Lactoylglutathione + H2O <-> GSH + D-Lactate + H+ | cytosol | 3.1.2.6 | ptt:VY86_02615 | -
NTP:pyruvate O2-phosphotransferase | NTP + Pyruvate <-> NDP + Phosphoenolpyruvate + H+ | cytosol | 2.7.1.40 | gvh:HMPREF9231_0596 | -
Phosphoenolpyruvate Carboxylase | H2O + CO2 + Phosphoenolpyruvate <-> Oxaloacetate + Phosphate + H+ | cytosol | 4.1.1.31 | gvh:HMPREF9231_0029 | -
Pyruvate Formate Lyase | CoA + Pyruvate <-> Acetyl-CoA + Formate | cytosol | 2.3.1.54 | gvg:HMPREF0421_20633 | -

Genes: ptt:VY86_02615, gvh:HMPREF9231_0029, gvh:HMPREF9231_0596, gvg:HMPREF0421_20633